A KEGG organism pathway
Organism: Chlamydia trachomatis D/SotonD1 (Prokaryotes > Bacteria > Chlamydiota > Chlamydia)
Projected from a reference pathway through KEGG orthologs, so not all of it need apply to this organism.
Only part of this genome's gene assignments is listed here.

Reaction sequence 1 (genes listed for only part of it)
1) UDP-N-acetyl-alpha-D-glucosamine => UDP-3-O-(3-hydroxytetradecanoyl)-N-acetylglucosamine. (3R)-3-Hydroxytetradecanoyl-[acyl-carrier protein] + UDP-N-acetyl-alpha-D-glucosamine <=> Acyl-carrier protein + UDP-3-O-(3-hydroxytetradecanoyl)-N-acetylglucosamine (R04567, EC 2.3.1.129). Catalysed by UDP-N-acetylglucosamine acyltransferase: SOTOND1_00565.
2) UDP-3-O-(3-hydroxytetradecanoyl)-N-acetylglucosamine => UDP-3-O-(3-hydroxytetradecanoyl)-D-glucosamine. UDP-3-O-(3-hydroxytetradecanoyl)-N-acetylglucosamine + H2O <=> UDP-3-O-(3-hydroxytetradecanoyl)-D-glucosamine + Acetate (R04587, EC 3.5.1.108). Catalysed by UDP-3-O-[3-hydroxymyristoyl] N-acetylglucosamine deacetylase: SOTOND1_00567.
3) UDP-3-O-(3-hydroxytetradecanoyl)-D-glucosamine => UDP-2,3-bis(3-hydroxytetradecanoyl)glucosamine. UDP-3-O-(3-hydroxytetradecanoyl)-D-glucosamine + (3R)-3-Hydroxytetradecanoyl-[acyl-carrier protein] <=> UDP-2,3-bis(3-hydroxytetradecanoyl)glucosamine + Acyl-carrier protein (R04550, EC 2.3.1.191). Catalysed by UDP-3-O-[3-hydroxymyristoyl] glucosamine N-acyltransferase: SOTOND1_00253.
4) UDP-2,3-bis(3-hydroxytetradecanoyl)glucosamine => Lipid X. Reaction R04549.
5) UDP-2,3-bis(3-hydroxytetradecanoyl)glucosamine + Lipid X => Lipid A disaccharide. UDP-2,3-bis(3-hydroxytetradecanoyl)glucosamine + Lipid X <=> UDP + Lipid A disaccharide (R04606, EC 2.4.1.182). Catalysed by lipid-A-disaccharide synthase: SOTOND1_00433.
6) Lipid A disaccharide => 2,3,2'3'-Tetrakis(3-hydroxytetradecanoyl)-D-glucosaminyl-1,6-beta-D-glucosamine 1,4'-bisphosphate. ATP + Lipid A disaccharide <=> ADP + 2,3,2'3'-Tetrakis(3-hydroxytetradecanoyl)-D-glucosaminyl-1,6-beta-D-glucosamine 1,4'-bisphosphate (R04657, EC 2.7.1.130). Catalysed by tetraacyldisaccharide 4'-kinase: SOTOND1_00424.
7) 2,3,2'3'-Tetrakis(3-hydroxytetradecanoyl)-D-glucosaminyl-1,6-beta-D-glucosamine 1,4'-bisphosphate => 3-Deoxy-D-manno-octulosonyl-lipid IV(A). 2,3,2'3'-Tetrakis(3-hydroxytetradecanoyl)-D-glucosaminyl-1,6-beta-D-glucosamine 1,4'-bisphosphate + CMP-3-deoxy-D-manno-octulosonate <=> 3-Deoxy-D-manno-octulosonyl-lipid IV(A) + CMP (R04658, EC 2.4.99.12). Catalysed by 3-deoxy-D-manno-octulosonic-acid transferase: SOTOND1_00216.
8) 3-Deoxy-D-manno-octulosonyl-lipid IV(A) => KDO2-lipid IVA. 3-Deoxy-D-manno-octulosonyl-lipid IV(A) + CMP-3-deoxy-D-manno-octulosonate <=> KDO2-lipid IVA + CMP (R05074, EC 2.4.99.13). Catalysed by 3-deoxy-D-manno-octulosonic-acid transferase: SOTOND1_00216.
9) KDO2-lipid IVA => Lauroyl-KDO2-lipid IV(A). Dodecanoyl-[acyl-carrier protein] + KDO2-lipid IVA <=> Lauroyl-KDO2-lipid IV(A) + Acyl-carrier protein (R05146, EC 2.3.1.241). Catalysed by Kdo2-lipid IVA lauroyltransferase/acyltransferase: SOTOND1_00011.
10) Lauroyl-KDO2-lipid IV(A) => KDO2-lipid A. Reaction R05075.

Further reactions
* Octadecanoyl-[acyl-carrier protein] + H. pylori KDO2-lipid IVA <=> Stearoyl-KDO2-lipid IVA + Acyl-carrier protein (R12193, EC 2.3.1.-). Catalysed by Kdo2-lipid IVA lauroyltransferase/acyltransferase: SOTOND1_00011.
* 3-Deoxy-D-manno-octulosonyl-lipid IV(A) + CMP-3-deoxy-D-manno-octulosonate <=> Di[3-deoxy-D-manno-octulosonyl]-lipid IV(A) + CMP (R06285, EC 2.4.99.13). Catalysed by 3-deoxy-D-manno-octulosonic-acid transferase: SOTOND1_00216.

Name of this pathway: Lipopolysaccharide biosynthesis - Chlamydia trachomatis D/SotonD1
KEGG pathway ctrd00540
Class: Metabolism > Glycan biosynthesis and metabolism
